Organism: Bos taurus
Category: Metabolic
Propagated by homology from PW020484

Steps
1. NADH + Dihydroxyacetone phosphate + Hydrogen Ion => NAD + Glycerol 3-phosphate; catalyst: Glycerol-3-phosphate dehydrogenase [NAD(+)], cytoplasmic (GPD1)
2. Docosanoyl-CoA + Glycerol 3-phosphate => Coenzyme A + LPA(22:0/0:0); catalyst: Dihydroxyacetone phosphate acyltransferase (GNPAT)
3. Transport: LPA(22:0/0:0) [Mitochondrial Outer Membrane] => LPA(22:0/0:0) [Endoplasmic Reticulum Membrane]
4. Docosanoyl-CoA + LPA(22:0/0:0) => Coenzyme A + PA(22:0/22:0); catalyst: 1-acyl-sn-glycerol-3-phosphate acyltransferase alpha (AGPAT1)
5. PA(22:0/22:0) + Water => DG(22:0/22:0/0:0) + Phosphate; catalyst: Lipin 1 (LPIN1)
6. Docosahexaenoyl-CoA + DG(22:0/22:0/0:0) => Coenzyme A + TG(22:0/22:0/22:6(4Z,7Z,10Z,13Z,16Z,19Z)); catalyst: Diacylglycerol O-acyltransferase 1 (DGAT1)

Linked pathways
Glycolysis via Dihydroxyacetone phosphate

Proteins
Glycerol-3-phosphate dehydrogenase [NAD(+)], cytoplasmic (GPD1, Q5EA88); Dihydroxyacetone phosphate acyltransferase (GNPAT, A4IF87); Lipin 1 (LPIN1, E1BPE8); Diacylglycerol O-acyltransferase 1 (DGAT1, Q8MK44); 1-acyl-sn-glycerol-3-phosphate acyltransferase alpha (AGPAT1, Q95JH2)

Metabolites
Coenzyme A; DG(22:0/22:0/0:0); Dihydroxyacetone phosphate; Docosahexaenoyl-CoA; Docosanoyl-CoA; Glycerol 3-phosphate; Hydrogen Ion; LPA(22:0/0:0); NAD; NADH; PA(22:0/22:0); Phosphate; TG(22:0/22:0/22:6(4Z,7Z,10Z,13Z,16Z,19Z)); Water

Description
A triglyceride (TG, triacylglycerol, TAG, or triacylglyceride) is an ester derived from glycerol and three fatty acids. Triglycerides are the main constituents of body fat in humans and other animals, as well as vegetable fat. They are also present in the blood to enable the bidirectional transference of adipose fat and blood glucose from the liver, and are a major component of human skin oils (Wikipedia). De novo biosynthesis of triglycerides is also known as the phosphatidic acid pathway, and it is mainly associated with the liver and adipose tissue. All membrane-localized enzymes are coloured dark green in the image. First, dihydroxyacetone phosphate (or glycerone phosphate) from glycolysis is used by the cytosolic enzyme glycerol-3-phosphate dehydrogenase [NAD(+)] to synthesize sn-glycerol 3-phosphate. Second, the mitochondrial outer membrane enzyme glycerol-3-phosphate acyltransferase esterifies an acyl-group to the sn-1 position of sn-glycerol 3-phosphate to form 1-acyl-sn-glycerol 3-phosphate (lysophosphatidic acid or LPA). The next three steps are localized to the endoplasmic reticulum membrane. The enzyme 1-acyl-sn-glycerol-3-phosphate acyltransferase converts LPA into phosphatidic acid (1,2-diacyl-sn-glycerol 3-phosphate) by esterifying an acyl-group to the sn-2 position of the glycerol backbone. Next, magnesium-dependent phosphatidate phosphatase catalyzes the conversion of phosphatidic acid into diacylglycerol. Last, the enzyme diacylglycerol O-acyltransferase synthesizes triacylglycerol from diacylglycerol and a fatty acyl-CoA.

References
PMID 8944226

Pathway: De Novo Triacylglycerol Biosynthesis TG(22:0/22:0/22:6(4Z,7Z,10Z,13Z,16Z,19Z)) (SMP0076992, PW078008)